1496.2356.PATRIC.KEGGprot.bhi (csbl/cdifficile_diet_interactions): Folate biosynthesis
Organism: an organism or community that the file does not name
12 reactions and 16 genes.
The model file names no subsystems; reactions are grouped by the subsystem or pathway that their identifiers have in BiGG, VMH, KEGG or MetaCyc, so a group may be only a fragment of its pathway.
Gene identifiers with a prefix, such as cdc:CD196_1317, appear to be sequence matches in KEGG and can belong to other species.

1. Aminodeoxychorismate Synthase, EC 2.6.1.85
   L-Glutamine + Chorismate ⇌ ADC + L-Glutamate  (cytosol)
   Genes: cdc:CD196_1317 or cdc:CD196_1318

2. 7,8-dihydrofolate synthetase, EC 6.3.2.12, 6.3.2.17
   Dihydropteroate + ATP + L-Glutamate → Dihydrofolate + ADP + Phosphate + H+  (cytosol)
   Genes: erm:EYR00_09860 or cdc:CD196_3065

3. Aminodeoxychorismate Lyase, EC 4.1.3.38
   ADC → Pyruvate + H+ + ABEE  (cytosol)
   Genes: cdf:CD630_14470 or cst:CLOST_1762

4. (2-amino-4-hydroxy-7,8-dihydropteridin-6-yl)methyl-diphosphate:4-aminobenzoate 2-amino-4-hydroxydihydropteridine-6-methenyltransferase, EC 2.5.1.15
   ABEE + 2-Amino-4-hydroxy-6-hydroxymethyl-7-8-dihydropteridinediphosphate → PPi + Dihydropteroate  (cytosol)
   Genes: pdc:CDIF630_01614

5. Gtp 8,9-Hydrolase, EC 3.5.4.16
   H2O + GTP → Formamidopyrimidine nucleoside triphosphate + H+  (cytosol)
   Genes: cdf:CD630_14490 or fva:FV113G1_34140

6. Formamidopyrimidine Nucleoside Triphosphate Amidohydrolase, EC 3.5.4.16
   H2O + Formamidopyrimidine nucleoside triphosphate ⇌ 2,5-Diaminopyrimidine nucleoside triphosphate + Formate + H+  (cytosol)
   Genes: cdf:CD630_14490 or fva:FV113G1_34140

7. 2,5-Diaminopyrimidine Nucleoside Triphosphate Mutase, EC 3.5.4.16
   2,5-Diaminopyrimidine nucleoside triphosphate ⇌ 2,5-Diamino-6-(5'-triphosphoryl-3',4'-trihydroxy-2'-oxopentyl)- amino-4-oxopyrimidine  (cytosol)
   Genes: cdf:CD630_14490 or fva:FV113G1_34140

8. 2-Amino-4-Hydroxy-6-(Erythro-1,2,3-Trihydroxypropyl) Dihydropteridine Triphosphate Hydrolase, EC 3.5.4.16
   2,5-Diamino-6-(5'-triphosphoryl-3',4'-trihydroxy-2'-oxopentyl)- amino-4-oxopyrimidine → H2O + 7,8-Dihydroneopterin 3'-triphosphate  (cytosol)
   Genes: cdf:CD630_14490 or fva:FV113G1_34140

9. 2-Amino-4-Hydroxy-6-(Erythro-1,2,3-Trihydroxypropyl) Dihydropteridine Triphosphate Phosphohydrolase (Alkaline Optimum), EC 3.1.3.1
   7,8-Dihydroneopterin 3'-triphosphate + 3 H2O → Dihydroneopterin + 3 Phosphate + 2 H+  (cytosol)
   Genes: pmo:Pmob_1448 or llm:llmg_1854

10. Dihydroneopterin Aldolase, EC 4.1.2.25
   Dihydroneopterin ⇌ 6-hydroxymethyl dihydropterin + Glycolaldehyde  (cytosol)
   Genes: cdc:CD196_1323

11. 2-amino-4-hydroxy-6-hydroxymethyldihydropteridine diphosphokinase, EC 2.7.6.3
   ATP + 6-hydroxymethyl dihydropterin ⇌ AMP + 2 H+ + 2-Amino-4-hydroxy-6-hydroxymethyl-7-8-dihydropteridinediphosphate  (cytosol)
   Genes: cdc:CD196_1324

12. Molybdenum Cofactor Biosynthesis Protein 1, EC 4.1.99.18
   H2O + GTP → 8-amino-2,12,12-trihydroxy-4,4a,5a,6,9,10,11,11a,12,12a-decahydro-[1,3,2]dioxaphosphinino[4',5':5,6]pyrano[3,2-g]pteridine 2-oxide + PPi + H+  (cytosol)
   Genes: cdf:CD630_17130 or csep:CP523_15675 or mbu:Mbur_0301